Glucosinolate biosynthesis in Vesicomyosocius okutanii subsp. Calyptogena okutanii (strain HA)
Subsystem of Path2Models BMID000000141810, a genome-scale metabolic model of Vesicomyosocius okutanii subsp. Calyptogena okutanii (strain HA). It holds 3 reactions and 2 genes.
The model assigns no subsystems; reactions are grouped by the KEGG pathway of their KEGG reaction, so a group may be only a fragment of its pathway. Arrows are two-way because the pipeline did not curate directions.

- 3-methyl-2-oxobutanoate + L-glutamate ⇌ L-valine zwitterion + 2-oxoglutarate in the intracellular. L-Valine:2-oxoglutarate aminotransferase (EC 2.6.1.42, 2.6.1.6), encoded by COSY_0539 or MetaCyc_GHZZ_538_MONOMER. KEGG R01214.
- 2-oxoglutarate + L-isoleucine zwitterion ⇌ (S)-3-methyl-2-oxovalerate + L-glutamate in the intracellular. L-Isoleucine:2-oxoglutarate aminotransferase (EC 2.6.1.42, 2.6.1.67), encoded by COSY_0539 or MetaCyc_GHZZ_538_MONOMER. KEGG R02199.
- 4-methyl-2-oxopentanoate + L-glutamate ⇌ L-leucine zwitterion + 2-oxoglutarate in the intracellular. L-Leucine:2-oxoglutarate aminotransferase (EC 2.6.1.42, 2.6.1.6, 2.6.1.67), encoded by COSY_0539 or MetaCyc_GHZZ_538_MONOMER. KEGG R01090.